One subsystem of SRR9274579.asm1 (Gibbons-Lab/2021_microbiome_course_data), a genome-scale metabolic model of an organism or community that the file does not name: 7 reactions and 10 genes.
The model file names no subsystems; reactions are grouped by the subsystem or pathway that their identifiers have in BiGG, VMH, KEGG or MetaCyc, so a group may be only a fragment of its pathway.

reaction | equation | compartment | EC | gene rule | PMID
Fatty acid  CoA ligase  hexadecanoate | ATP + Coenzyme A + Hexadecanoate (n-C16:0) → AMP + Palmitoyl-CoA (n-C16:0CoA) + Diphosphate | cytosol | 6.2.1.3 | k141_10_2 or k141_1248_48 or k141_1248_53 or k141_507_3 or k141_578_107 or k141_578_185 or k141_664_70 or k141_726_1 or k141_768_39 | -
Fatty acid  CoA ligase  hexadecenoate | ATP + Coenzyme A + Hexadecenoate (n-C16:1) → AMP + Hexadecenoyl-CoA (n-C16:1CoA) + Diphosphate | cytosol | - | k141_1248_48 or k141_1248_53 or k141_507_3 or k141_578_107 or k141_578_185 or k141_664_70 or k141_726_1 or k141_768_39 | -
Fatty acid  CoA ligase  octadecanoate | ATP + Coenzyme A + Octadecanoate (n-C18:0) → AMP + Diphosphate + Stearoyl-CoA (n-C18:0CoA) | cytosol | 6.2.1.3 | k141_1248_48 or k141_1248_53 or k141_578_107 or k141_578_185 or k141_664_70 or k141_768_39 | -
Fatty acid  CoA ligase  octadecenoate | ATP + Coenzyme A + Octadecenoate (n-C18:1) → AMP + Octadecenoyl-CoA (n-C18:1CoA) + Diphosphate | cytosol | - | k141_1248_48 or k141_1248_53 or k141_189_26 or k141_507_3 or k141_578_107 or k141_578_185 or k141_664_70 or k141_726_1 or k141_768_39 | -
Fatty-acid--CoA ligase | ATP + Coenzyme A + Vaccenic acid → AMP + Diphosphate + Vaccenyl coenzyme A | cytosol | - | k141_1248_48 or k141_1248_53 or k141_578_107 or k141_578_185 | -
Linoleic acid:CoA ligase (AMP-forming) | ATP + Coenzyme A + Linoleic acid (all cis C18:2) n-6 → AMP + Linoleic coenzyme A + Diphosphate | cytosol | 6.2.1.3 | k141_1248_48 or k141_1248_53 or k141_578_107 or k141_578_185 or k141_664_70 or k141_768_39 | -
Fatty-acid--CoA ligase (octanoate) | ATP + Coenzyme A + Octanoate (n-C8:0) → AMP + Octanoyl-CoA (n-C8:0CoA) + Diphosphate | cytosol | 6.2.1.3 | k141_1248_48 or k141_1248_53 or k141_578_107 or k141_578_185 or k141_664_70 or k141_768_39 | -

Genes: k141_10_2, k141_1248_48, k141_1248_53, k141_507_3, k141_578_107, k141_578_185, k141_664_70, k141_726_1, k141_768_39, k141_189_26

Subsystem: Fatty acid activation